1391726.3 (emmamglass/Bacterial_Pathogens_GENRE_Database): Taurine and hypotaurine metabolism
Organism: Helicobacter pylori 26695-1
3 reactions and 5 genes.
The model file names no subsystems; reactions are grouped by the subsystem or pathway that their identifiers have in BiGG, VMH, KEGG or MetaCyc, so a group may be only a fragment of its pathway.
Gene identifiers with a prefix, such as hpy:HP1118, appear to be sequence matches in KEGG and can belong to other species.

reaction | equation | compartment | EC | gene rule | PMID
rxn06025_c: (5-L-Glutamyl)-Peptide:Taurine 5-Glutamyltransferase | Taurine + (5-L-Glutamyl)-peptide ⇌ 5-Glutamyl-taurine + Peptide | cytosol | 2.3.2.2 | hpy:HP1118 | -
rxn34299_c: Acetate Kinase (Ec:2.7.2.1) | ATP + Acetate ⇌ ADP + Acetylphosphate | cytosol | 2.7.2.1, 2.7.2.15 | heo:C694_04640 or hpy:HP0903m | -
rxn34298_c: Acetyl-Coa:Phosphate Acetyltransferase | Phosphate + Acetyl-CoA ⇌ CoA + Acetylphosphate | cytosol | 2.3.1.8 | hpa:HPAG1_0885 or hpp:HPP12_0903 | -